Shewanella_sp._MR-4_SEED_model (yw595/SEED): Inositol catabolism
Organism: Shewanella sp.
3 reactions and 3 genes.

1. 1D-myo-Inositol 3-phosphate phosphahydrolase (rxn00883), EC 3.1.3.25
   H2O + Inositol 3-phosphate → Phosphate + H+ + L-Inositol  (cytosol)
   Genes: peg.1649

2. 3-Oxopropanoate:NAD+ oxidoreductase (decarboxylating, (rxn00501), EC 1.2.1.18
   NAD + CoA + 3-Oxopropanoate ⇌ NADH + CO2 + Acetyl-CoA  (cytosol)
   Genes: (peg.2464) or (peg.2780)

3. myo-Inositol 4-phosphate phosphahydrolase (rxn00882), EC 3.1.3.25
   H2O + Inositol 4-phosphate → Phosphate + H+ + L-Inositol  (cytosol)
   Genes: peg.1649

Genes: peg.1649, peg.2464, peg.2780